A KEGG organism pathway
Organism: Cyanobacterium sp. IPPAS B-1200 (Prokaryotes > Bacteria > Cyanobacteriota > Cyanobacterium)
Derived from the reference map by orthology, which does not show that the pathway is active here.
Only part of this genome's gene assignments is listed here.

[Reactions]
  L-Glutamate => L-Glutamyl 5-phosphate. ATP + L-Glutamate <=> ADP + L-Glutamyl 5-phosphate (R00239, EC 2.7.2.11). Catalysed by glutamate 5-kinase: proB (A5482_002265).

Name of this pathway: Carbapenem biosynthesis - Cyanobacterium sp. IPPAS B-1200
KEGG pathway cyr00332
Class: Metabolism > Biosynthesis of other secondary metabolites
